Purine metabolism in Saccharomyces cerevisiae
Subsystem of Lahtvee2016 - Automatically generated model for S. cerevisiae - etoh60_3 (BioModels MODEL1511100008), a genome-scale metabolic model of Saccharomyces cerevisiae. It holds 21 reactions.

1. Phosphoribosylaminoimidazole-succinocarboxamide synthase (r0341), EC 6.3.2.6
   ATP + L-aspartate + 1-(5-phospho-D-ribosyl)-5-amino-4-imidazolecarboxylate <-> ADP + (2S)-2-[5-amino-1-(5-phospho-beta-D-ribosyl)imidazole-4-carboxamido]succinic acid + phosphate  (cytosol)

2. Adenylosuccinate lyase (r0342), EC 4.3.2.2
   (2S)-2-[5-amino-1-(5-phospho-beta-D-ribosyl)imidazole-4-carboxamido]succinic acid <-> fumarate + 5-amino-1-(5-phospho-D-ribosyl)imidazole-4-carboxamide  (cytosol)

3. Phosphoribosylaminoimidazolecarboxamide formyltransferase (r0347), EC 2.1.2.3
   10-formyltetrahydrofolate + 5-amino-1-(5-phospho-D-ribosyl)imidazole-4-carboxamide <-> 5-formamido-1-(5-phospho-D-ribosyl)imidazole-4-carboxamide + tetrahydrofolate  (cytosol)

4. IMP cyclohydrolase (r0348), EC 3.5.4.10
   5-formamido-1-(5-phospho-D-ribosyl)imidazole-4-carboxamide <-> IMP + H2O  (cytosol)

5. Adenylosuccinate synthetase (r0349), EC 6.3.4.4
   IMP + GTP + L-aspartate -> GDP + N6-(1,2-dicarboxyethyl)-AMP + phosphate  (cytosol)

6. Adenylosuccinate lyase (r0350), EC 4.3.2.2
   N6-(1,2-dicarboxyethyl)-AMP <-> AMP + fumarate  (cytosol)

7. Probable inosine-5'-monophosphate dehydrogenase IMD3 (r0361), EC 1.1.1.205
   IMP + NAD(+) + H2O -> xanthosine 5'-phosphate + NADH  (cytosol)

8. GMP synthase [glutamine-hydrolyzing] (r0351), EC 6.3.5.2
   xanthosine 5'-phosphate + ATP + L-glutamine + H2O -> AMP + GMP + L-glutamate + diphosphate  (cytosol)

9. Guanylate kinase (r0401), EC 2.7.4.8
   GMP + ATP <-> ADP + GDP  (cytosol)

10. Guanylate kinase (r0403), EC 2.7.4.8
   GMP + dATP <-> GDP + dADP  (cytosol)

11. Phosphoribosylaminoimidazole carboxylase (r0340), EC 4.1.1.21
   1-(5-phospho-D-ribosyl)-5-amino-4-imidazolecarboxylate <-> 5-amino-1-(5-phospho-D-ribosyl)imidazole + CO2  (cytosol)

12. Amidophosphoribosyltransferase (r0346), EC 2.4.2.14
   L-glutamine + 5-phospho-alpha-D-ribose 1-diphosphate + H2O -> 5-phospho-D-ribosylamine + L-glutamate + diphosphate  (cytosol)

13. Phosphoribosylamine--glycine ligase (r0345), EC 6.3.4.13
   ATP + glycine + 5-phospho-D-ribosylamine <-> ADP + N(1)-(5-phospho-D-ribosyl)glycinamide + phosphate  (cytosol)

14. Phosphoribosylglycinamide formyltransferase (r0151), EC 2.1.2.2
   10-formyltetrahydrofolate + N(1)-(5-phospho-D-ribosyl)glycinamide -> tetrahydrofolate + N(2)-formyl-N(1)-(5-phospho-D-ribosyl)glycinamide  (cytosol)

15. Phosphoribosylformylglycinamidine synthase (r0344), EC 6.3.5.3
   ATP + L-glutamine + N(2)-formyl-N(1)-(5-phospho-D-ribosyl)glycinamide + H2O -> ADP + L-glutamate + 2-formamido-N(1)-(5-phospho-D-ribosyl)acetamidine + phosphate  (cytosol)

16. Phosphoribosylformylglycinamidine cyclo-ligase (r0343), EC 6.3.3.1
   ATP + 2-formamido-N(1)-(5-phospho-D-ribosyl)acetamidine -> ADP + 5-amino-1-(5-phospho-D-ribosyl)imidazole + phosphate  (cytosol)

17. AMP deaminase (r0352), EC 3.5.4.6
   AMP + H2O -> IMP + NH3  (cytosol)

18. ATP adenylyltransferase (APA2_OLD), EC 2.7.7.53
   ADP + ATP -> P1,P4-bis(5'-adenosyl) tetraphosphate + phosphate  (cytosol)

19. Adenylate cyclase (r0337), EC 4.6.1.1
   ATP -> 3',5'-cyclic AMP + diphosphate  (cytosol)

20. 3',5'-cyclic-nucleotide phosphodiesterase 1 (r0353), EC 3.1.4.17
   3',5'-cyclic AMP + H2O -> AMP  (cytosol)

21. Guanylate kinase (r0402), EC 2.7.4.8
   dGMP + ATP <-> dGDP + ADP  (cytosol)